Cardiolipin Biosynthesis CL(i-14:0/18:0/24:0/24:0) (SMP0240266, PW242016)

Organism: Homo sapiens
Category: Metabolite Pathway / Metabolic

Description:
Cardiolipin (CL) is an important component of the inner mitochondrial membrane where it constitutes about 20% of the total lipid composition. It is essential for the optimal function of numerous enzymes that are involved in mitochondrial energy metabolism (Wikipedia). Cardiolipin biosynthesis occurs mainly in the mitochondria, but there also exists an alternative synthesis route for CDP-diacylglycerol that takes place in the endoplasmic reticulum. This second route may supplement this pathway. All membrane-localized enzymes are coloured dark green in the image. First, dihydroxyacetone phosphate (or glycerone phosphate) from glycolysis is used by the cytosolic enzyme glycerol-3-phosphate dehydrogenase [NAD(+)] to synthesize sn-glycerol 3-phosphate. Second, the mitochondrial outer membrane enzyme glycerol-3-phosphate acyltransferase esterifies an acyl-group to the sn-1 position of sn-glycerol 3-phosphate to form 1-acyl-sn-glycerol 3-phosphate (lysophosphatidic acid or LPA). Third, the enzyme 1-acyl-sn-glycerol-3-phosphate acyltransferase converts LPA into phosphatidic acid (PA or 1,2-diacyl-sn-glycerol 3-phosphate) by esterifying an acyl-group to the sn-2 position of the glycerol backbone. PA is then transferred to the inner mitochondrial membrane to continue cardiolipin synthesis. Fourth, magnesium-dependent phosphatidate cytidylyltransferase catalyzes the conversion of PA into CDP-diacylglycerol. Fifth, CDP-diacylglycerol--glycerol-3-phosphate 3-phosphatidyltransferase synthesizes phosphatidylglycerophosphate (PGP). Sixth, phosphatidylglycerophosphatase and protein-tyrosine phosphatase dephosphorylates PGP to form phosphatidylglycerol (PG). Last, cardiolipin synthase catalyzes the synthesis of cardiolipin by transferring a phosphatidyl group from a second CDP-diacylglycerol to PG. It requires a divalent metal cation cofactor.

Reactions among these elements:
1. Dihydroxyacetone phosphate + NADH => Glycerol 3-phosphate + NAD; catalysed by Glycerol-3-phosphate dehydrogenase [NAD(+)], cytoplasmic (GPD1)
2. Isotetradecanoyl-CoA + Glycerol 3-phosphate => Coenzyme A + LysoPA(i-14:0/0:0); catalysed by Glycerol-3-phosphate acyltransferase (GPAM)

Proteins:
Glycerol-3-phosphate dehydrogenase [NAD(+)], cytoplasmic (GPD1, P21695); 1-Acyl-sn-glycerol-3-phosphate acyltransferase epsilon (AGPAT5, Q9NUQ2); Phosphatidate cytidylyltransferase 2 (CDS2, O95674); CDP-diacylglycerol--glycerol-3-phosphate 3-phosphatidyltransferase, mitochondrial (PGS1, Q32NB8); Phosphatidylglycerophosphatase and protein-tyrosine phosphatase 1 (PTPMT1, Q8WUK0); Cardiolipin synthase (CRLS1, Q9UJA2); Glycerol-3-phosphate acyltransferase

Genes in the diagram:
GPAM

Metabolites:
CDP-DG(24:0/24:0); Coenzyme A; Cytidine monophosphate; Cytidine triphosphate; Dihydroxyacetone phosphate; Glycerol 3-phosphate; Hydrogen Ion; Isotetradecanoyl-CoA; LysoPA(i-14:0/0:0); NAD; NADH; PG(16:0/16:0); Phosphate; Pyrophosphate; Stearoyl-CoA; Water

References:
PMID 16678169, PMID 21173190, PMID 22409430, PMID 18238778, PMID 16460752, PMID 24549054, PMID 7772607, PMID 14702039, PMID 17974005